One subsystem of KBase model GCF_001705565.1, a genome-scale metabolic model of Xanthomonas fragariae: 22 reactions and 14 genes.
The model file names no subsystems; reactions are grouped by the subsystem or pathway that their identifiers have in BiGG, VMH, KEGG or MetaCyc, so a group may be only a fragment of its pathway.

- 4 H+ + UroporphyrinogenI ⇌ 4 CO2 + CoproporphyrinogenI in the cytosol. Uroporphyrinogen I carboxy-lyase (EC 4.1.1.37), encoded by BER92_RS14695.
- ATP + H+ + Cob(I)yrinate diamide ⇌ Triphosphate + Adenosyl cobyrinate diamide in the cytosol. ATP:cob(I)yrinic acid-a,c-diamide Cobeta-adenosyltransferase (EC 2.5.1.17), encoded by BER92_RS14485.
- ATP + H+ + Cobinamide ⇌ Triphosphate + Adenosyl cobinamide in the cytosol. ATP:cobinamide Cobeta-adenosyltransferase (EC 2.5.1.17), encoded by BER92_RS14485.
- ATP + Adenosyl cobinamide → ADP + H+ + Adenosyl cobinamide phosphate in the cytosol. Adenosyl cobinamide kinase (EC 2.7.1.156), no gene assigned.
- GTP + Adenosyl cobinamide phosphate → PPi + H+ + Adenosylcobinamide-GDP in the cytosol. Adenosyl cobinamide phosphate guanyltransferase (EC 2.7.7.62), no gene assigned.
- alpha-Ribazole + Adenosylcobinamide-GDP → H+ + GMP + Calomide in the cytosol. Adenosylcobalamin 5'-phosphate synthase (EC 2.7.8.26), no gene assigned.
- 2 5-Aminolevulinate → 2 H2O + H+ + Porphobilinogen in the cytosol. 5-aminolevulinate hydro-lyase (adding 5-aminolevulinate and cyclizing; porphobilinogen-forming) (EC 4.2.1.24), encoded by BER92_RS18545.
- H2O + 4 Porphobilinogen → 4 NH3 + Hydroxymethylbilane in the cytosol. porphobilinogen:(4-[2-carboxyethyl]-3-[carboxymethyl]pyrrol-2-yl)methyltransferase (hydrolysing) (EC 2.5.1.61, 4.3.1.8), encoded by BER92_RS02615.
- Hydroxymethylbilane ⇌ H2O + UroporphyrinogenIII in the cytosol. Hydroxymethylbilane hydro-lyase(cyclizing) (EC 4.2.1.75), encoded by BER92_RS02065.
- 4 H+ + UroporphyrinogenIII ⇌ 4 CO2 + CoproporphyrinogenIII in the cytosol. Uroporphyrinogen-III carboxy-lyase (EC 4.1.1.37), encoded by BER92_RS14695.
- O2 + 2 H+ + CoproporphyrinogenIII ⇌ 2 H2O + 2 CO2 + ProtoporphyrinogenIX in the cytosol. Coproporphyrinogen:oxygen oxidoreductase(decarboxylating) (EC 1.3.3.3), encoded by BER92_RS01645.
- 3 O2 + 2 ProtoporphyrinogenIX → 6 H2O + 2 Protoporphyrin in the cytosol. Protoporphyrinogen-IX:oxygen oxidoreductase (EC 1.3.3.4), no gene assigned.
- Protoporphyrin + Fe2+ ⇌ Heme + 2 H+ in the cytosol. protoheme ferro-lyase (protoporphyrin-forming) (EC 4.99.1.1), encoded by BER92_RS18970.
- H2O + Heme + Farnesyldiphosphate ⇌ PPi + H+ + hemeO in the cytosol. protoheme IX farnesyltransferase (EC 2.5.1.-), encoded by BER92_RS18260.
- 5-Aminolevulinate ⇌ L-Glutamate1-semialdehyde in the cytosol. (S)-4-Amino-5-oxopentanoate 4,5-aminomutase (EC 5.4.3.8), encoded by BER92_RS03480.
- NADPH + H+ + L-Glutamyl-tRNA-Glu ⇌ NADP + L-Glutamate1-semialdehyde + tRNA-Glu in the cytosol. L-glutamate-semialdehyde: NADP+ oxidoreductase(L-glutamyl-tRNA(Glu)-forming) (EC 1.2.1.70), encoded by BER92_RS05030.
- ATP + L-Glutamate + tRNA-Glu → PPi + AMP + H+ + L-Glutamyl-tRNA-Glu in the cytosol. L-Glutamate:tRNA(Glu) ligase (AMP-forming) (EC 6.1.1.17, 6.1.1.24), encoded by BER92_RS13195.
- 2 H+ + Siroheme ⇌ Sirohydrochlorin + Fe2+ in the cytosol. S-Adenosyl-L-methionine:uroporphyrin-III C-methyltransferase (EC 4.99.1.4), encoded by BER92_RS10020 and BER92_RS16765.
- O2 + 4 H+ + 4 Fe2+ ⇌ 2 H2O + 4 fe3 in the cytosol. Fe(II):oxygen oxidoreductase (EC 1.16.3.1), encoded by BER92_RS04090.
- Nicotinate ribonucleotide + Dimethylbenzimidazole → H+ + Niacin + alpha-Ribazole 5'-phosphate in the cytosol. Nicotinate-nucleotide:dimethylbenzimidazole phospho-D-ribosyltransferase (EC 2.4.2.21), no gene assigned.
- H2O + alpha-Ribazole 5'-phosphate → Phosphate + alpha-Ribazole in the cytosol. alpha-ribazole 5-phosphate phosphatase (EC 3.1.3.73), no gene assigned.
- NAD + Precorrin 2 → NADH + 2 H+ + Sirohydrochlorin in the cytosol. S-Adenosyl-L-methionine:uroporphyrin-III C-methyltransferase (EC 1.3.1.76), no gene assigned.

Subsystem: Porphyrin and chlorophyll metabolism